NAD Metabolism in Providencia alcalifaciens Dmel2
Subsystem of EMBL GEMs Providencia alcalifaciens Dmel2, a genome-scale metabolic model of Providencia alcalifaciens Dmel2. It holds 5 reactions and 3 genes.
The model file names no subsystems; reactions are grouped by the subsystem or pathway that their identifiers have in BiGG, VMH, KEGG or MetaCyc, so a group may be only a fragment of its pathway.

reaction | equation | compartment | EC | gene rule | PMID
NADS2: Nicotinate-mononucleotide adenylyltransferase | ATP + Deamino-NAD+ + L-Glutamine + H2O → AMP + L-Glutamate + H+ + NAD+ + Diphosphate | cytosol | 6.3.5.1 | CO695_RS11130 [WP_006658651_1] | -
NMNHYD: Nicotinamide ribonucleotide phosphohydrolase | H2O + NMN → Phosphate + N Ribosylnicotinamide C11H15N2O5 | cytosol | 3.1.3.5 | sucC [WP_006660449_1] | -
PNP: Purine nucleoside phosphorylase | Phosphate + N Ribosylnicotinamide C11H15N2O5 ⇌ H+ + Nicotinamide + Alpha-D-Ribose 1-phosphate | cytosol | 2.4.2.1 | CO695_RS04800 [WP_006660593_1] | -
NP1: Nucleotide phosphatase | H+ + Nicotinate + Alpha-D-Ribose 1-phosphate → Phosphate + Nicotinate D-ribonucleoside | cytosol | 2.4.2.1 | - | -
NICRNS: Nicotinate D-ribonucleotide synthase (ATP) | ATP + Nicotinate D-ribonucleoside → ADP + H+ + Nicotinate D-ribonucleotide | cytosol | 2.7.1.173 | sucC [WP_006660449_1] | -